Pseudomonas_fluorescens_SBW25_SEED_model (auz107/DS_Lab): D-Glutamine and D-glutamate metabolism
Organism: Pseudomonas fluorescens
3 reactions and 3 genes.
The model file names no subsystems; reactions are grouped by the subsystem or pathway that their identifiers have in BiGG, VMH, KEGG or MetaCyc, so a group may be only a fragment of its pathway.

1. L-Glutamate racemase (rxn00193_c0), EC 5.1.1.3
   L-Glutamate <=> D-Glutamate  (cytosol_0)
   Genes: kb|g.392.peg.6029

2. UDP-N-acetylmuramoyl-L-alanine:D-glutamate ligase(ADP-forming) (rxn02008_c0), EC 6.3.2.9
   UDP-N-acetylmuramoyl-L-alanine + D-Glutamate + ATP => H+ + Phosphate + UDP-N-acetylmuramoyl-L-alanyl-D-glutamate + ADP  (cytosol_0)
   Genes: kb|g.392.peg.179

3. UDP-N-acetylmuramate:L-alanine ligase (ADP-forming) (rxn02286_c0), EC 6.3.2.8
   UDP-MurNAc + ATP + L-Alanine => UDP-N-acetylmuramoyl-L-alanine + H+ + Phosphate + ADP  (cytosol_0)
   Genes: kb|g.392.peg.837